Organism: Mus musculus
Category: Metabolic
Propagated by homology from PW042789

## Reactions among these elements
1. Dihydroxyacetone phosphate + NADH => Glycerol 3-phosphate + NAD; catalysed by Glycerol-3-phosphate dehydrogenase [NAD(+)], cytoplasmic (Gpd1)
2. Isodocosanoyl-CoA + Glycerol 3-phosphate => Coenzyme A + LysoPA(i-22:0/0:0); catalysed by Glycerol-3-phosphate acyltransferase (Gpam)
3. LysoPA(i-22:0/0:0) + Heneicosanoyl-CoA => Coenzyme A + PA(i-22:0/21:0); catalysed by 1-Acyl-sn-glycerol-3-phosphate acyltransferase
4. PA(i-22:0/21:0) + Water => DG(i-22:0/21:0/0:0) + Phosphate; catalysed by Phosphatidate phosphatase
5. DG(i-22:0/21:0/0:0) + Anteisoheneicosanoyl-CoA => TG(i-22:0/21:0/a-21:0) + Coenzyme A; catalysed by Diacylglycerol O-acyltransferase

## Proteins
Glycerol-3-phosphate dehydrogenase [NAD(+)], cytoplasmic (Gpd1, P13707)

## Metabolites
Anteisoheneicosanoyl-CoA; Coenzyme A; DG(i-22:0/21:0/0:0); Dihydroxyacetone phosphate; Glycerol 3-phosphate; Heneicosanoyl-CoA; Hydrogen Ion; Isodocosanoyl-CoA; LysoPA(i-22:0/0:0); NAD; NADH; PA(i-22:0/21:0); Phosphate; TG(i-22:0/21:0/a-21:0); Water

## Description
A triglyceride (TG, triacylglycerol, TAG, or triacylglyceride) is an ester derived from glycerol and three fatty acids. Triglycerides are the main constituents of body fat in humans and other animals, as well as vegetable fat. They are also present in the blood to enable the bidirectional transference of adipose fat and blood glucose from the liver, and are a major component of human skin oils. (Wikipedia) De novo biosynthesis of triglycerides is also known as the phosphatidic acid pathway, and it is mainly associated with the liver and adipose tissue. All membrane-localized enzymes are coloured dark green in the image. First, dihydroxyacetone phosphate (or glycerone phosphate) from glycolysis is used by the cytosolic enzyme glycerol-3-phosphate dehydrogenase [NAD(+)] to synthesize sn-glycerol 3-phosphate. Second, the mitochondrial outer membrane enzyme glycerol-3-phosphate acyltransferase esterifies an acyl-group to the sn-1 position of sn-glycerol 3-phosphate to form 1-acyl-sn-glycerol 3-phosphate (lysophosphatidic acid or LPA). The next three steps are localized to the endoplasmic reticulum membrane. The enzyme 1-acyl-sn-glycerol-3-phosphate acyltransferase converts LPA into phosphatidic acid (1,2-diacyl-sn-glycerol 3-phosphate) by esterifying an acyl-group to the sn-2 position of the glycerol backbone. Next, magnesium-dependent phosphatidate phosphatase catalyzes the conversion of phosphatidic acid into diacylglycerol. Last, the enzyme diacylglycerol O-acyltransferase synthesizes triacylglycerol from diacylglycerol and a fatty acyl-CoA.

Pathway: De Novo Triacylglycerol Biosynthesis TG(i-22:0/21:0/a-21:0) (PW150617)